Nucleotide metabolism - Helicobacter pylori ELS37
KEGG pathway hpe01232
Organism: Helicobacter pylori ELS37 (Prokaryotes > Bacteria > Campylobacterota > Helicobacter)
Derived from the reference map by orthology, which does not show that the pathway is active here.
Class: Pathway map

Deoxyribonucleotide biosynthesis, ADP/GDP/CDP/UDP => dATP/dGTP/dCTP/dUTP (module M00053, complete in this genome):
1. ADP => dADP. dADP + Thioredoxin disulfide + H2O <=> Thioredoxin + ADP (R02017, EC 1.17.4.1). Catalysed by ribonucleoside-diphosphate reductase alpha chain: HPELS_03130; ribonucleoside-diphosphate reductase beta chain: nrdF (HPELS_01230).
2. dADP <=> dATP. ATP + dADP <=> ADP + dATP (R01137, EC 2.7.4.6). Catalysed by nucleoside-diphosphate kinase: ndk (HPELS_05795).
3. New starting compound: GDP => dGDP. dGDP + Thioredoxin disulfide + H2O <=> GDP + Thioredoxin (R02019, EC 1.17.4.1). Catalysed by ribonucleoside-diphosphate reductase alpha chain: HPELS_03130; ribonucleoside-diphosphate reductase beta chain: nrdF.
4. dGDP <=> dGTP. ATP + dGDP <=> ADP + dGTP (R01857, EC 2.7.4.6). Catalysed by nucleoside-diphosphate kinase: ndk.
5. New starting compound: CDP => dCDP. dCDP + Thioredoxin disulfide + H2O <=> Thioredoxin + CDP (R02024, EC 1.17.4.1). Catalysed by ribonucleoside-diphosphate reductase alpha chain: HPELS_03130; ribonucleoside-diphosphate reductase beta chain: nrdF.
6. dCDP <=> dCTP. ATP + dCDP <=> ADP + dCTP (R02326, EC 2.7.4.6). Catalysed by nucleoside-diphosphate kinase: ndk.
7. New starting compound: UDP <=> dUDP. dUDP + Thioredoxin disulfide + H2O <=> Thioredoxin + UDP (R02018, EC 1.17.4.1). Catalysed by ribonucleoside-diphosphate reductase alpha chain: HPELS_03130; ribonucleoside-diphosphate reductase beta chain: nrdF.
8. dUDP <=> dUTP. ATP + dUDP <=> ADP + dUTP (R02331, EC 2.7.4.6). Catalysed by nucleoside-diphosphate kinase: ndk.

Pyrimidine deoxyribonucleotide biosynthesis, UDP => dTTP (module M00938, complete in this genome):
1. UDP <=> dUDP. Reaction R02018 (HPELS_03130, nrdF), as in step 7 of module M00053.
2. dUDP <=> dUTP. Reaction R02331 (ndk), as in step 8 of module M00053.
3. dUTP => dUMP. dUTP + H2O <=> dUMP + Diphosphate (R02100, EC 3.6.1.23). Catalysed by dUTP diphosphatase: dut (HPELS_02205).
4. dUMP => dTMP. 5,10-Methylenetetrahydrofolate + dUMP + NADPH + H+ <=> Tetrahydrofolate + dTMP + NADP+ (R06613, EC 2.1.1.148). Catalysed by thymidylate synthase (FAD): thyX (HPELS_07885).
5. dTMP => dTDP. ATP + dTMP <=> ADP + dTDP (R02094, EC 2.7.4.9). Catalysed by dTMP kinase: tmk (HPELS_07595).
6. dTDP <=> dTTP. ATP + dTDP <=> ADP + dTTP (R02093, EC 2.7.4.6). Catalysed by nucleoside-diphosphate kinase: ndk.

Guanine ribonucleotide biosynthesis, IMP => GDP,GTP (module M00050, complete in this genome):
1. IMP => Xanthosine 5'-phosphate. IMP + NAD+ + H2O <=> Xanthosine 5'-phosphate + NADH + H+ (R01130, EC 1.1.1.205). Catalysed by IMP dehydrogenase: HPELS_02370.
2. Xanthosine 5'-phosphate => GMP. ATP + Xanthosine 5'-phosphate + Ammonia <=> AMP + Diphosphate + GMP (R01230, EC 6.3.5.2). Catalysed by GMP synthase (glutamine-hydrolysing): guaA (HPELS_01480). Alternatively: ATP + Xanthosine 5'-phosphate + L-Glutamine + H2O <=> AMP + Diphosphate + GMP + L-Glutamate (R01231, EC 6.3.5.2). Catalysed by GMP synthase (glutamine-hydrolysing): guaA.
3. GMP <=> GDP. ATP + GMP <=> ADP + GDP (R00332, EC 2.7.4.8). Catalysed by guanylate kinase: gmk (HPELS_05145).
4. GDP <=> GTP. ATP + GDP <=> ADP + GTP (R00330, EC 2.7.4.6). Catalysed by nucleoside-diphosphate kinase: ndk.

Pyrimidine ribonucleotide biosynthesis, UMP => UDP/UTP,CDP/CTP (module M00052, complete in this genome):
1. UMP <=> UDP. ATP + UMP <=> ADP + UDP (R00158, EC 2.7.4.22). Catalysed by uridylate kinase: pyrH (HPELS_02625).
2. UDP <=> UTP. ATP + UDP <=> ADP + UTP (R00156, EC 2.7.4.6). Catalysed by nucleoside-diphosphate kinase: ndk.
3. UTP => CTP. ATP + UTP + Ammonia <=> ADP + Orthophosphate + CTP (R00571, EC 6.3.4.2). Catalysed by CTP synthase: pyrG (HPELS_05040). Alternatively: ATP + UTP + L-Glutamine + H2O <=> ADP + Orthophosphate + CTP + L-Glutamate (R00573, EC 6.3.4.2). Catalysed by CTP synthase: pyrG.
4. CTP <=> CDP. ATP + CDP <=> ADP + CTP (R00570, EC 2.7.4.6). Catalysed by nucleoside-diphosphate kinase: ndk.

Adenine ribonucleotide biosynthesis, IMP => ADP,ATP (module M00049, complete in this genome):
1. IMP => N6-(1,2-Dicarboxyethyl)-AMP. GTP + IMP + L-Aspartate <=> GDP + Orthophosphate + N6-(1,2-Dicarboxyethyl)-AMP (R01135, EC 6.3.4.4). Catalysed by adenylosuccinate synthase: HPELS_05485.
2. N6-(1,2-Dicarboxyethyl)-AMP => AMP. N6-(1,2-Dicarboxyethyl)-AMP <=> Fumarate + AMP (R01083, EC 4.3.2.2). Catalysed by adenylosuccinate lyase: HPELS_01110.
3. AMP <=> ADP. ATP + AMP <=> 2 ADP (R00127, EC 2.7.4.3). Catalysed by adenylate kinase: adk (HPELS_03475).
4. ADP <=> ATP. ATP + NDP <=> ADP + Nucleoside triphosphate (R00331, EC 2.7.4.6). Catalysed by nucleoside-diphosphate kinase: ndk.

Guanine ribonucleotide degradation, GMP => Urate (module M00959, partly present):
1. GMP => Guanosine. GMP + H2O <=> Guanosine + Orthophosphate (R01227, EC 3.1.3.5). Catalysed by 5'/3'-nucleotidase: surE (HPELS_01855).
2. Guanosine <=> Guanine. Guanosine + Orthophosphate <=> Guanine + alpha-D-Ribose 1-phosphate (R02147, EC 2.4.2.1). Catalysed by purine-nucleoside phosphorylase: HPELS_06110.
3. Guanine => Xanthine. Reaction R01676. No gene is listed for this step.
4. Xanthine => Urate. Reaction R02103 or R02107. No gene is listed for this step.

Further reactions:
- IMP => Inosine. IMP + H2O <=> Inosine + Orthophosphate (R01126, EC 3.1.3.5). Catalysed by 5'/3'-nucleotidase: surE.
- AMP => Adenosine. AMP + H2O <=> Adenosine + Orthophosphate (R00183, EC 3.1.3.5). Catalysed by 5'/3'-nucleotidase: surE.
- Inosine <=> Hypoxanthine. Inosine + Orthophosphate <=> Hypoxanthine + alpha-D-Ribose 1-phosphate (R01863, EC 2.4.2.1). Catalysed by purine-nucleoside phosphorylase: HPELS_06110.
- Adenine <=> AMP. AMP + Diphosphate <=> Adenine + 5-Phospho-alpha-D-ribose 1-diphosphate (R00190, EC 2.4.2.7). Catalysed by adenine phosphoribosyltransferase: HPELS_03710.
- GMP => IMP. IMP + Ammonia + NADP+ <=> GMP + NADPH + H+ (R01134, EC 1.7.1.7). Catalysed by GMP reductase: HPELS_02250.
- dGMP => Deoxyguanosine. dGMP + H2O <=> Deoxyguanosine + Orthophosphate (R01968, EC 3.1.3.5). Catalysed by 5'/3'-nucleotidase: surE.
- Deoxyguanosine <=> Guanine. Deoxyguanosine + Orthophosphate <=> Guanine + 2-Deoxy-D-ribose 1-phosphate (R01969, EC 2.4.2.1). Catalysed by purine-nucleoside phosphorylase: HPELS_06110.
- Guanine => GMP. GMP + Diphosphate <=> Guanine + 5-Phospho-alpha-D-ribose 1-diphosphate (R01229, EC 2.4.2.22). Catalysed by xanthine phosphoribosyltransferase: HPELS_02855.
- dGMP <=> dGDP. ATP + dGMP <=> ADP + dGDP (R02090, EC 2.7.4.8). Catalysed by guanylate kinase: gmk.
- UMP => Uridine. UMP + H2O <=> Uridine + Orthophosphate (R00963, EC 3.1.3.5). Catalysed by 5'/3'-nucleotidase: surE.
- CMP => Cytidine. CMP + H2O <=> Cytidine + Orthophosphate (R00511, EC 3.1.3.5). Catalysed by 5'/3'-nucleotidase: surE.
- dUMP => dUDP. ATP + dUMP <=> ADP + dUDP (R02098, EC 2.7.4.9). Catalysed by dTMP kinase: tmk.
- dUMP => Deoxyuridine. dUMP + H2O <=> Deoxyuridine + Orthophosphate (R02102, EC 3.1.3.5). Catalysed by 5'/3'-nucleotidase: surE.
- dCMP => Deoxycytidine. dCMP + H2O <=> Deoxycytidine + Orthophosphate (R01664, EC 3.1.3.5). Catalysed by 5'/3'-nucleotidase: surE.
- dCTP => dUTP. dCTP + H2O <=> dUTP + Ammonia (R02325, EC 3.5.4.13). Catalysed by dCTP deaminase: dcd (HPELS_01280).
- dTMP => Thymidine. dTMP + H2O <=> Thymidine + Orthophosphate (R01569, EC 3.1.3.5). Catalysed by 5'/3'-nucleotidase: surE.
- dTTP => dTMP. dTTP + H2O <=> dTMP + Diphosphate (R11323, EC 3.6.1.-). Catalysed by nucleoside triphosphate pyrophosphatase: HPELS_06435.
- Adenosine <=> Adenine. Adenosine + Orthophosphate <=> Adenine + alpha-D-Ribose 1-phosphate (R01561, EC 2.4.2.1). Catalysed by purine-nucleoside phosphorylase: HPELS_06110.
- Xanthine => Xanthosine 5'-phosphate. Xanthosine 5'-phosphate + Diphosphate <=> Xanthine + 5-Phospho-alpha-D-ribose 1-diphosphate (R02142, EC 2.4.2.22). Catalysed by xanthine phosphoribosyltransferase: HPELS_02855.
- Xanthosine 5'-phosphate => Xanthosine. Xanthosine 5'-phosphate + H2O <=> Xanthosine + Orthophosphate (R02719, EC 3.1.3.5). Catalysed by 5'/3'-nucleotidase: surE.
- Xanthosine <=> Xanthine. Xanthosine + Orthophosphate <=> Xanthine + alpha-D-Ribose 1-phosphate (R02297, EC 2.4.2.1). Catalysed by purine-nucleoside phosphorylase: HPELS_06110.
- UTP => UMP. UTP + H2O <=> UMP + Diphosphate (R00662, EC 3.6.1.-). Catalysed by nucleoside triphosphate pyrophosphatase: HPELS_06435.
- CTP => CMP. CTP + H2O <=> CMP + Diphosphate (R00515, EC 3.6.1.-). Catalysed by nucleoside triphosphate pyrophosphatase: HPELS_06435.
- dIDP <=> dITP. ATP + dIDP <=> ADP + dITP (R03530, EC 2.7.4.6). Catalysed by nucleoside-diphosphate kinase: ndk.
- 2'-Deoxyinosine 5'-phosphate => Deoxyinosine. 2'-Deoxyinosine 5'-phosphate + H2O <=> Deoxyinosine + Orthophosphate (R12958, EC 3.1.3.5). Catalysed by 5'/3'-nucleotidase: surE.
- Deoxyinosine <=> Hypoxanthine. Deoxyinosine + Orthophosphate <=> Hypoxanthine + 2-Deoxy-D-ribose 1-phosphate (R02748, EC 2.4.2.1). Catalysed by purine-nucleoside phosphorylase: HPELS_06110.
- IDP <=> ITP. ATP + IDP <=> ADP + ITP (R00722, EC 2.7.4.6). Catalysed by nucleoside-diphosphate kinase: ndk.
- dAMP <=> dADP. ATP + dAMP <=> ADP + dADP (R01547, EC 2.7.4.3). Catalysed by adenylate kinase: adk.
- dAMP => Deoxyadenosine. dAMP + H2O <=> Deoxyadenosine + Orthophosphate (R02088, EC 3.1.3.5). Catalysed by 5'/3'-nucleotidase: surE.
- Deoxyadenosine <=> Adenine. Deoxyadenosine + Orthophosphate <=> Adenine + 2-Deoxy-D-ribose 1-phosphate (R02557, EC 2.4.2.1). Catalysed by purine-nucleoside phosphorylase: HPELS_06110.

Modules complete in this genome:
- Adenine ribonucleotide biosynthesis, IMP => ADP,ATP (M00049)
- Guanine ribonucleotide biosynthesis, IMP => GDP,GTP (M00050)
- Pyrimidine ribonucleotide biosynthesis, UMP => UDP/UTP,CDP/CTP (M00052)
- Deoxyribonucleotide biosynthesis, ADP/GDP/CDP/UDP => dATP/dGTP/dCTP/dUTP (M00053)
- Pyrimidine deoxyribonucleotide biosynthesis, UDP => dTTP (M00938)
